Fructose and mannose metabolism in Helicobacter pylori Hp H 5b
Subsystem of AGORA2 Helicobacter pylori Hp H 5b, a genome-scale metabolic model of Helicobacter pylori Hp H 5b, version 2.01. It holds 9 reactions and 11 genes.
Reactions are grouped by the subsystem they have in other AGORA2 strains.

1. Mannose-1-Phosphate Guanylyltransferase (GDP), EC 2.7.7.22
   GDP + H+ + D-Mannose 1-phosphate -> GDP-alpha-D-mannose(2-) + phosphate  (cytoplasm)
   Genes: AYS03_RS00575 or AYS03_RS00575

2. GDP-D-Mannose Dehydratase, EC 4.2.1.47
   GDP-alpha-D-mannose(2-) -> GDP-4-dehydro-6-deoxy-alpha-D-mannose(2-) + H2O  (cytoplasm)
   Genes: AYS03_RS00580 or WP_000659863.1

3. GDP-L-Fucose Synthase, EC 1.1.1.271
   GDP-4-dehydro-6-deoxy-alpha-D-mannose(2-) + H+ + NADPH -> GDP-L-fucose(2-) + NADP+  (cytoplasm)
   Genes: AYS03_RS00585

4. Phosphomannomutase, EC 5.4.2.8
   D-Mannose 1-phosphate <-> D-Mannose 6-phosphate  (cytoplasm)
   Genes: AYS03_RS06780

5. Mannose-6-Phosphate Isomerase, EC 5.3.1.8
   D-Mannose 6-phosphate <-> D-Fructose 6-phosphate  (cytoplasm)
   Genes: AYS03_RS00575

6. salicylaldehyde:NAD+ oxidoreductase
   H2O + NAD+ + Salicylaldehyde <-> 2 H+ + NADH + Salicylic acid, o-Hydroxybenzoic acid  (cytoplasm)
   Genes: WP_000860868.1 or AYS03_RS06325

7. xylose isomerase, EC 5.3.1.5
   D-glucose <-> D-Fructose  (cytoplasm)
   Genes: WP_000957621.1 or AYS03_RS06205

8. Ketohexokinase, EC 2.7.1.3
   ATP + D-Fructose -> ADP + D-Fructose 1-phosphate + H+  (cytoplasm)
   Genes: WP_025444818.1

9. D-Fructose 1-Phosphate D-Glyceraldehyde-3-Phosphate-Lyase, EC 4.1.2.13
   D-Fructose 1-phosphate <-> Dihydroxyacetone phosphate + D-Glyceraldehyde  (cytoplasm)
   Genes: AYS03_RS01240

Genes: AYS03_RS01240, AYS03_RS00585, AYS03_RS00580, WP_000659863.1, WP_025444818.1, AYS03_RS00575, AYS03_RS06780, WP_000860868.1, AYS03_RS06325, WP_000957621.1, AYS03_RS06205